One subsystem of Escherichia_45 (cgj-tang/MAMBO_MCMC_run), a genome-scale metabolic model of Escherichia coli O55:H7 str. CB9615: 6 reactions and 4 genes.
The model file names no subsystems; reactions are grouped by the subsystem or pathway that their identifiers have in BiGG, VMH, KEGG or MetaCyc, so a group may be only a fragment of its pathway.

1. dTTP:alpha-D-glucose-1-phosphate thymidylyltransferase, EC 2.7.7.24
   Glucose-1-phosphate + TTP <=> PPi + dTDPglucose  (cytosol_0)
   Genes: fig|701177.3.peg.4595

2. dTDPglucose 4,6-hydro-lyase, EC 4.2.1.46
   dTDPglucose => H2O + dTDP-4-oxo-6-deoxy-D-glucose  (cytosol_0)
   Genes: fig|701177.3.peg.4594

3. dTDP-4-dehydro-6-deoxy-D-glucose 3,5-epimerase, EC 5.1.3.13
   dTDP-4-oxo-6-deoxy-D-glucose => dTDP-4-oxo-L-rhamnose  (cytosol_0)
   Genes: unknown gene

4. dTDP-6-deoxy-L-mannose:NADP+ 4-oxidoreductase, EC 1.1.1.133
   NADPH + H+ + dTDP-4-oxo-L-rhamnose => NADP + dTDP-rhamnose  (cytosol_0)
   Genes: unknown gene

5. 1D myo Inositol 3 phosphate phosphohydrolase, EC 3.1.3.25
   H2O + Inositol 3-phosphate => Phosphate + L-Inositol  (cytosol_0)
   Genes: fig|701177.3.peg.3096

6. ATP:D-glucose 6-phosphotransferase, EC 2.7.1.1, 2.7.1.2
   ATP + D-Glucose <=> ADP + H+ + D-glucose-6-phosphate  (cytosol_0)
   Genes: fig|701177.3.peg.2957

Subsystem: Streptomycin biosynthesis